Inositol phosphate metabolism in Yarrowia lipolytica CLIB122
Subsystem of blankName (SysBioChalmers/Yarrowia_Multifactor), a genome-scale metabolic model of Yarrowia lipolytica CLIB122. It holds 79 reactions and 27 genes.

1. phosphatidylinositol 4-kinase (1059u)
   ATP [vacuolar membrane] + 1-phosphatidyl-1D-myo-inositol [vacuolar membrane] + 8.65694 prot_Q6CI19 [cytoplasm] → 1-phosphatidyl-1D-myo-inositol 4-phosphate [vacuolar membrane] + ADP [vacuolar membrane] + H+_p+1 [vacuolar membrane]
   Genes: YALI0A02453g

2. PI 4,5-P2 phospholipase C (3082g)
   1-phosphatidyl-1D-myo-inositol 4,5-bisphosphate + H2O + 0.0343943 prot_Q6CD33 → H+_p+1 + diglyceride + 1D-myo-inositol 1,4,5-trisphosphate  (cytoplasm)
   Genes: YALI0C04180g

3. diphosphoinositol-1,3,4,6-tetrakisphosphate synthase (358)
   5 H+_p+1 + ATP + 2 phosphate + myo-inositol 1,3,4,5,6-pentakisphosphate + 1065.41 prot_Q6C1R8 → ADP + 5,6-bis(diphospho)-1D-myo-inositol tetrakisphosphate + 2 H2O  (cytoplasm)
   Genes: YALI0F14025g

4. diphosphoinositol-1,3,4,6-tetrakisphosphate diphosphohydrolase (357)
   5,6-bis(diphospho)-1D-myo-inositol tetrakisphosphate + 3 H2O + 12.7374 prot_Q6CHV1 → 6 H+_p+1 + 3 phosphate + myo-inositol 1,3,4,5,6-pentakisphosphate  (cytoplasm)
   Genes: YALI0A04675g

5. 4PP-IP5 depyrophosphorylation to IP6 (reversible) (73_REV_EXP_1)
   2 H+_p+1 + myo-inositol hexakisphosphate + phosphate + 2.8813 prot_Q6CES1 → 4-diphospho-1D-myo-inositol pentakisphosphate + H2O  (cytoplasm)
   Genes: YALI0B13464g

6. 4PP-IP5 depyrophosphorylation to IP6 (73_EXP_1)
   4-diphospho-1D-myo-inositol pentakisphosphate + H2O + 2.84236 prot_Q6CES1 → 2 H+_p+1 + myo-inositol hexakisphosphate + phosphate  (cytoplasm)
   Genes: YALI0B13464g

7. 4PP-IP5 depyrophosphorylation to IP6 (reversible) (73_REV_EXP_2)
   2 H+_p+1 + myo-inositol hexakisphosphate + phosphate + 0.944782 prot_Q6CHV1 → 4-diphospho-1D-myo-inositol pentakisphosphate + H2O  (cytoplasm)
   Genes: YALI0A04675g

8. 4PP-IP5 depyrophosphorylation to IP6 (73_EXP_2)
   4-diphospho-1D-myo-inositol pentakisphosphate + H2O + 2.71927 prot_Q6CHV1 → 2 H+_p+1 + myo-inositol hexakisphosphate + phosphate  (cytoplasm)
   Genes: YALI0A04675g

9. 4PP-IP5 pyrophosphorylation to 4,5-PP2-IP4 (74)
   2 H+_p+1 + 4-diphospho-1D-myo-inositol pentakisphosphate + ATP + 3.60898 prot_Q6C1R8 → 4,5-bis(diphospho)-1D-myo-inositol tetrakisphosphate + ADP + H2O  (cytoplasm)
   Genes: YALI0F14025g

10. 5PP-IP5 pyrophosphorylation to 4,5-PP2-IP4 (reversible) (88_REV)
   4,5-bis(diphospho)-1D-myo-inositol tetrakisphosphate + H2O + 10.9864 prot_Q6CES1 → 2 H+_p+1 + 5-diphospho-1D-myo-inositol pentakisphosphate + phosphate  (cytoplasm)
   Genes: YALI0B13464g

11. 5-diphosphoinositol-1,2,3,4,6-pentakisphosphate synthase (83)
   H+_p+1 + myo-inositol hexakisphosphate + ATP + 3.55927 prot_Q6C1R8 → ADP + 5-diphospho-1D-myo-inositol pentakisphosphate  (cytoplasm)
   Genes: YALI0F14025g

12. 5-diphosphoinositol-1,2,3,4,6-pentakisphosphate diphosphohydrolase (82)
   5-diphospho-1D-myo-inositol pentakisphosphate + H2O + 2.71927 prot_Q6CHV1 → 2 H+_p+1 + myo-inositol hexakisphosphate + phosphate  (cytoplasm)
   Genes: YALI0A04675g

13. 5PP-IP5 pyrophosphorylation to 4,5-PP2-IP4 (88)
   2 H+_p+1 + 5-diphospho-1D-myo-inositol pentakisphosphate + phosphate + 2.84236 prot_Q6CES1 → 4,5-bis(diphospho)-1D-myo-inositol tetrakisphosphate + H2O  (cytoplasm)
   Genes: YALI0B13464g

14. 5PP-IP5 pyrophosphorylation to 5,6-PP2-IP4 (89)
   2 H+_p+1 + 5-diphospho-1D-myo-inositol pentakisphosphate + phosphate + 2.84236 prot_Q6CES1 → 5,6-bis(diphospho)-1D-myo-inositol tetrakisphosphate + H2O  (cytoplasm)
   Genes: YALI0B13464g

15. 5PP-IP5 pyrophosphorylation to 5,6-PP2-IP4 (reversible) (89_REV)
   5,6-bis(diphospho)-1D-myo-inositol tetrakisphosphate + H2O + 10.9864 prot_Q6CES1 → 2 H+_p+1 + 5-diphospho-1D-myo-inositol pentakisphosphate + phosphate  (cytoplasm)
   Genes: YALI0B13464g

16. 6PP-IP5 depyrophosphorylation to IP6 (reversible) (92_REV_EXP_1)
   2 H+_p+1 + myo-inositol hexakisphosphate + phosphate + 2.8813 prot_Q6CES1 → 6-diphospho-1D-myo-inositol pentakisphosphate + H2O  (cytoplasm)
   Genes: YALI0B13464g

17. 6PP-IP5 depyrophosphorylation to IP6 (92_EXP_1)
   6-diphospho-1D-myo-inositol pentakisphosphate + H2O + 2.84236 prot_Q6CES1 → 2 H+_p+1 + myo-inositol hexakisphosphate + phosphate  (cytoplasm)
   Genes: YALI0B13464g

18. 6PP-IP5 depyrophosphorylation to IP6 (reversible) (92_REV_EXP_2)
   2 H+_p+1 + myo-inositol hexakisphosphate + phosphate + 0.944782 prot_Q6CHV1 → 6-diphospho-1D-myo-inositol pentakisphosphate + H2O  (cytoplasm)
   Genes: YALI0A04675g

19. 6PP-IP5 depyrophosphorylation to IP6 (92_EXP_2)
   6-diphospho-1D-myo-inositol pentakisphosphate + H2O + 2.71927 prot_Q6CHV1 → 2 H+_p+1 + myo-inositol hexakisphosphate + phosphate  (cytoplasm)
   Genes: YALI0A04675g

20. 6PP-IP5 pyrophosphorylation to 5,6-PP2-IP4 (93)
   2 H+_p+1 + ATP + 6-diphospho-1D-myo-inositol pentakisphosphate + 3.60898 prot_Q6C1R8 → ADP + 5,6-bis(diphospho)-1D-myo-inositol tetrakisphosphate + H2O  (cytoplasm)
   Genes: YALI0F14025g

21. PI 3-P phosphatase (3128g)
   H2O [endoplasmic reticulum membrane] + 1-phosphatidyl-1D-myo-inositol 3-phosphate [endoplasmic reticulum membrane] + 0.0229488 prot_Q6CA45 [cytoplasm] → phosphate [endoplasmic reticulum membrane] + 1-phosphatidyl-1D-myo-inositol [endoplasmic reticulum membrane]
   Genes: YALI0D05995g

22. lysoPI acyltransferase, ER membrane (reversible) (2462g_REV)
   1-phosphatidyl-1D-myo-inositol [endoplasmic reticulum membrane] + coenzyme A [endoplasmic reticulum membrane] + 0.39284 prot_Q6C336 [cytoplasm] → sn-2-acyl-1-lysophosphatidylinositol [endoplasmic reticulum membrane] + acyl-CoA [endoplasmic reticulum membrane]
   Genes: YALI0F02937g

23. lysoPI acyltransferase, ER membrane (2462g)
   sn-2-acyl-1-lysophosphatidylinositol [endoplasmic reticulum membrane] + acyl-CoA [endoplasmic reticulum membrane] + 0.913605 prot_Q6C336 [cytoplasm] → 1-phosphatidyl-1D-myo-inositol [endoplasmic reticulum membrane] + coenzyme A [endoplasmic reticulum membrane]
   Genes: YALI0F02937g

24. PI 3-P phosphatase (3136g)
   H2O [Golgi membrane] + 1-phosphatidyl-1D-myo-inositol 3-phosphate [Golgi membrane] + 0.0229488 prot_Q6CA45 [cytoplasm] → phosphate [Golgi membrane] + 1-phosphatidyl-1D-myo-inositol [Golgi membrane]
   Genes: YALI0D05995g

25. inositolphosphotransferase (576u)
   mannosylinositol phosphorylceramide A (C24) [Golgi] + 1-phosphatidyl-1D-myo-inositol [Golgi membrane] + 1.89715 prot_Q6C5P1 [cytoplasm] → inositol phosphomannosylinositol phosphoceramide A (C24) [Golgi] + diglyceride [Golgi membrane]
   Genes: YALI0E16434g Closed in the default model.

26. inositolphosphotransferase (577u)
   mannosylinositol phosphorylceramide A (C26) [Golgi] + 1-phosphatidyl-1D-myo-inositol [Golgi membrane] + 1.92625 prot_Q6C5P1 [cytoplasm] → inositol phosphomannosylinositol phosphoceramide A (C26) [Golgi] + diglyceride [Golgi membrane]
   Genes: YALI0E16434g Closed in the default model.

27. inositolphosphotransferase (578u)
   mannosylinositol phosphorylceramide B' (C24) [Golgi] + 1-phosphatidyl-1D-myo-inositol [Golgi membrane] + 1.83669 prot_Q6C5P1 [cytoplasm] → inositol phosphomannosylinositol phosphoceramide B' (C24) [Golgi] + diglyceride [Golgi membrane]
   Genes: YALI0E16434g Closed in the default model.

28. inositolphosphotransferase (579u)
   mannosylinositol phosphorylceramide B' (C26) [Golgi] + 1-phosphatidyl-1D-myo-inositol [Golgi membrane] + 1.86851 prot_Q6C5P1 [cytoplasm] → inositol phosphomannosylinositol phosphoceramide B' (C26) [Golgi] + diglyceride [Golgi membrane]
   Genes: YALI0E16434g Closed in the default model.

29. inositolphosphotransferase (580u)
   mannosylinositol phosphorylceramide B (C24) [Golgi] + 1-phosphatidyl-1D-myo-inositol [Golgi membrane] + 1.87954 prot_Q6C5P1 [cytoplasm] → inositol phosphomannosylinositol phosphoceramide B (C24) [Golgi] + diglyceride [Golgi membrane]
   Genes: YALI0E16434g Closed in the default model.

30. inositolphosphotransferase (581u)
   mannosylinositol phosphorylceramide B (C26) [Golgi] + 1-phosphatidyl-1D-myo-inositol [Golgi membrane] + 1.90934 prot_Q6C5P1 [cytoplasm] → inositol phosphomannosylinositol phosphoceramide B (C26) [Golgi] + diglyceride [Golgi membrane]
   Genes: YALI0E16434g Closed in the default model.

31. inositolphosphotransferase (582u)
   mannosylinositol phosphorylceramide C (C24) [Golgi] + 1-phosphatidyl-1D-myo-inositol [Golgi membrane] + 1.81439 prot_Q6C5P1 [cytoplasm] → inositol phosphomannosylinositol phosphoceramide C (C24) [Golgi] + diglyceride [Golgi membrane]
   Genes: YALI0E16434g Closed in the default model.

32. inositolphosphotransferase (583u)
   mannosylinositol phosphorylceramide C (C26) [Golgi] + 1-phosphatidyl-1D-myo-inositol [Golgi membrane] + 1.84705 prot_Q6C5P1 [cytoplasm] → inositol phosphomannosylinositol phosphoceramide C (C26) [Golgi] + diglyceride [Golgi membrane]
   Genes: YALI0E16434g Closed in the default model.

33. inositolphosphotransferase (584u)
   mannosylinositol phosphorylceramide D (C24) [Golgi] + 1-phosphatidyl-1D-myo-inositol [Golgi membrane] + 1.84488 prot_Q6C5P1 [cytoplasm] → inositol phosphomannosylinositol phosphoceramide D (C24) [Golgi] + diglyceride [Golgi membrane]
   Genes: YALI0E16434g Closed in the default model.

34. inositolphosphotransferase (585u)
   mannosylinositol phosphorylceramide D (C26) [Golgi] + 1-phosphatidyl-1D-myo-inositol [Golgi membrane] + 1.87597 prot_Q6C5P1 [cytoplasm] → inositol phosphomannosylinositol phosphoceramide D (C26) [Golgi] + diglyceride [Golgi membrane]
   Genes: YALI0E16434g Closed in the default model.

35. IPC synthase (586u)
   ceramide-2'-(C24) [Golgi] + 1-phosphatidyl-1D-myo-inositol [Golgi membrane] + 0.0080988 prot_Q6C5P1 [cytoplasm] → diglyceride [Golgi membrane] + inositol-P-ceramide B'-(C24) [Golgi]
   Genes: YALI0E16434g Closed in the default model.

36. IPC synthase (587u)
   ceramide-2'-(C26) [Golgi] + 1-phosphatidyl-1D-myo-inositol [Golgi membrane] + 0.0080988 prot_Q6C5P1 [cytoplasm] → diglyceride [Golgi membrane] + inositol-P-ceramide B'-(C26) [Golgi]
   Genes: YALI0E16434g Closed in the default model.

37. IPC synthase (588u)
   ceramide-3-(C24) [Golgi] + 1-phosphatidyl-1D-myo-inositol [Golgi membrane] + 0.0080988 prot_Q6C5P1 [cytoplasm] → diglyceride [Golgi membrane] + inositol-P-ceramide C-(C24) [Golgi]
   Genes: YALI0E16434g Closed in the default model.

38. IPC synthase (589u)
   ceramide-3-(C26) [Golgi] + 1-phosphatidyl-1D-myo-inositol [Golgi membrane] + 0.0080988 prot_Q6C5P1 [cytoplasm] → diglyceride [Golgi membrane] + inositol-P-ceramide C-(C26) [Golgi]
   Genes: YALI0E16434g Closed in the default model.

39. IPC synthase (590u)
   ceramide-1-(C24) [Golgi] + 1-phosphatidyl-1D-myo-inositol [Golgi membrane] + 0.0080988 prot_Q6C5P1 [cytoplasm] → diglyceride [Golgi membrane] + inositol-P-ceramide A-(C24) [Golgi]
   Genes: YALI0E16434g Closed in the default model.

40. IPC synthase (591u)
   ceramide-1-(C26) [Golgi] + 1-phosphatidyl-1D-myo-inositol [Golgi membrane] + 0.0080988 prot_Q6C5P1 [cytoplasm] → diglyceride [Golgi membrane] + inositol-P-ceramide A-(C26) [Golgi]
   Genes: YALI0E16434g Closed in the default model.

41. IPC synthase (592u)
   ceramide-2-(C24) [Golgi] + 1-phosphatidyl-1D-myo-inositol [Golgi membrane] + 0.0080988 prot_Q6C5P1 [cytoplasm] → diglyceride [Golgi membrane] + inositol-P-ceramide B-(C24) [Golgi]
   Genes: YALI0E16434g Closed in the default model.

42. IPC synthase (593u)
   ceramide-2-(C26) [Golgi] + 1-phosphatidyl-1D-myo-inositol [Golgi membrane] + 0.0080988 prot_Q6C5P1 [cytoplasm] → diglyceride [Golgi membrane] + inositol-P-ceramide B-(C26) [Golgi]
   Genes: YALI0E16434g Closed in the default model.

43. IPC synthase (594u)
   ceramide-4-(C24) [Golgi] + 1-phosphatidyl-1D-myo-inositol [Golgi membrane] + 0.0080988 prot_Q6C5P1 [cytoplasm] → diglyceride [Golgi membrane] + inositol-P-ceramide D-(C24) [Golgi]
   Genes: YALI0E16434g Closed in the default model.

44. IPC synthase (595u)
   ceramide-4-(C26) [Golgi] + 1-phosphatidyl-1D-myo-inositol [Golgi membrane] + 0.0080988 prot_Q6C5P1 [cytoplasm] → diglyceride [Golgi membrane] + inositol-P-ceramide D-(C26) [Golgi]
   Genes: YALI0E16434g Closed in the default model.

45. phosphatidylinositol 4-kinase (866u_EXP_1)
   ATP [Golgi membrane] + 1-phosphatidyl-1D-myo-inositol [Golgi membrane] + 10.8442 prot_Q6CFY9 [cytoplasm] → ADP [Golgi membrane] + 1-phosphatidyl-1D-myo-inositol 4-phosphate [Golgi membrane] + H+_p+1 [Golgi membrane]
   Genes: YALI0B02376g

46. PI 4-P phosphatase (3168g)
   H2O [Golgi membrane] + 1-phosphatidyl-1D-myo-inositol 4-phosphate [Golgi membrane] + 0.0229488 prot_Q6CA45 [cytoplasm] → phosphate [Golgi membrane] + 1-phosphatidyl-1D-myo-inositol [Golgi membrane]
   Genes: YALI0D05995g

47. phosphatidylinositol 4-kinase (866u_EXP_2)
   ATP [Golgi membrane] + 1-phosphatidyl-1D-myo-inositol [Golgi membrane] + 2.20427 prot_Q6C5U1 [cytoplasm] → ADP [Golgi membrane] + 1-phosphatidyl-1D-myo-inositol 4-phosphate [Golgi membrane] + H+_p+1 [Golgi membrane]
   Genes: YALI0E15180g

48. PI 3,5-P2 phosphatase (3184g)
   1-phosphatidyl-1D-myo-inositol 3,5-bisphosphate + H2O + 2.9876 prot_Q6CA28 → 1-phosphatidyl-1D-myo-inositol 3-phosphate + phosphate  (cytoplasm)
   Genes: YALI0D06413g

49. PI 3-P phosphatase (3120g)
   1-phosphatidyl-1D-myo-inositol 3-phosphate + H2O + 2.9876 prot_Q6CA28 → 1-phosphatidyl-1D-myo-inositol + phosphate  (cytoplasm)
   Genes: YALI0D06413g

50. PI 4,5-P2 phosphatase (3200g)
   1-phosphatidyl-1D-myo-inositol 4,5-bisphosphate + H2O + 2.9876 prot_Q6CA28 → 1-phosphatidyl-1D-myo-inositol 4-phosphate + phosphate  (cytoplasm)
   Genes: YALI0D06413g

51. PI 4-P phosphatase (3152g)
   1-phosphatidyl-1D-myo-inositol 4-phosphate + H2O + 2.9876 prot_Q6CA28 → 1-phosphatidyl-1D-myo-inositol + phosphate  (cytoplasm)
   Genes: YALI0D06413g

52. PI 4,5-P2 phosphatase (3208g)
   H2O [endoplasmic reticulum membrane] + 1-phosphatidyl-1D-myo-inositol 4,5-bisphosphate [endoplasmic reticulum membrane] + 0.758976 prot_Q6C1Z2 [cytoplasm] → phosphate [endoplasmic reticulum membrane] + 1-phosphatidyl-1D-myo-inositol 4-phosphate [endoplasmic reticulum membrane]
   Genes: YALI0F12177g

53. PI 4-P phosphatase (3160g)
   H2O [endoplasmic reticulum membrane] + 1-phosphatidyl-1D-myo-inositol 4-phosphate [endoplasmic reticulum membrane] + 0.0229488 prot_Q6CA45 [cytoplasm] → phosphate [endoplasmic reticulum membrane] + 1-phosphatidyl-1D-myo-inositol [endoplasmic reticulum membrane]
   Genes: YALI0D05995g

54. myo-inositol-1-phosphate synthase (758)
   D-glucose 6-phosphate + 1.6829 prot_Q6CFS3 → 1D-myo-inositol 1-phosphate  (cytoplasm)
   Genes: YALI0B04312g

55. myo-inositol 1-phosphatase (757)
   H2O + 1D-myo-inositol 1-phosphate + 3.71582 prot_Q6CAB0 → phosphate + myo-inositol  (cytoplasm)
   Genes: YALI0D04378g

56. phosphatidylinositol 4-kinase (867u)
   1-phosphatidyl-1D-myo-inositol [nucleus] + ATP [nucleus] + 10.8442 prot_Q6CFY9 [cytoplasm] → 1-phosphatidyl-1D-myo-inositol 4-phosphate [nucleus] + H+_p+1 [nucleus] + ADP [nucleus]
   Genes: YALI0B02376g

57. phosphatidylinositol-4-phosphate 5-kinase (876u)
   1-phosphatidyl-1D-myo-inositol 4-phosphate [nucleus] + ATP [nucleus] + 22.8431 prot_Q6C0L8 [cytoplasm] → 1-phosphatidyl-1D-myo-inositol 4,5-bisphosphate [nucleus] + H+_p+1 [nucleus] + ADP [nucleus]
   Genes: YALI0F23573g

58. PI 4,5-P2 phospholipase C (3090g)
   1-phosphatidyl-1D-myo-inositol 4,5-bisphosphate [nucleus] + H2O [nucleus] + 0.0343943 prot_Q6CD33 [cytoplasm] → diglyceride [nucleus] + H+_p+1 [nucleus] + 1D-myo-inositol 1,4,5-trisphosphate [nucleus]
   Genes: YALI0C04180g

59. inositol-1,3,4,5,6-pentakisphosphate 2-kinase (571)
   ATP [nucleus] + H+_p+1 [nucleus] + myo-inositol 1,3,4,5,6-pentakisphosphate [nucleus] + 12.4667 prot_Q6C6Q7 [cytoplasm] → ADP [nucleus] + myo-inositol hexakisphosphate [nucleus]
   Genes: YALI0E07161g

60. inositol-1,3,4,5-triphosphate 6-kinase, nucleus (572)
   ATP [nucleus] + H+_p+1 [nucleus] + 1D-myo-inositol 1,3,4,5-tetrakisphosphate [nucleus] + 0.908235 prot_Q6CF09 [cytoplasm] → myo-inositol 1,3,4,5,6-pentakisphosphate [nucleus] + ADP [nucleus]
   Genes: YALI0B11286g

61. inositol-1,4,5,6- tetrakisphosphate 3-kinase, nucleus (573)
   ATP [nucleus] + H+_p+1 [nucleus] + 1D-myo-inositol 1,4,5,6-tetrakisphosphate [nucleus] + 0.908235 prot_Q6CF09 [cytoplasm] → myo-inositol 1,3,4,5,6-pentakisphosphate [nucleus] + ADP [nucleus]
   Genes: YALI0B11286g

62. inositol-1,4,5-triphosphate 6-kinase, nucleus (574)
   ATP [nucleus] + H+_p+1 [nucleus] + 1D-myo-inositol 1,4,5-trisphosphate [nucleus] + 222.194 prot_Q6CF09 [cytoplasm] → ADP [nucleus] + 1D-myo-inositol 1,4,5,6-tetrakisphosphate [nucleus]
   Genes: YALI0B11286g

63. inositol-1,4,5-trisphosphate 3-kinase, nucleus (575)
   ATP [nucleus] + H+_p+1 [nucleus] + 1D-myo-inositol 1,4,5-trisphosphate [nucleus] + 222.194 prot_Q6CF09 [cytoplasm] → ADP [nucleus] + 1D-myo-inositol 1,3,4,5-tetrakisphosphate [nucleus]
   Genes: YALI0B11286g

64. phosphatidylinositol 3-kinase (923_EXP_1)
   ATP [vacuolar membrane] + 1-phosphatidyl-1D-myo-inositol [vacuolar membrane] + 32.8126 prot_Q6C299 [cytoplasm] → 1-phosphatidyl-1D-myo-inositol 3-phosphate [vacuolar membrane] + ADP [vacuolar membrane] + H+_p+1 [vacuolar membrane]
   Genes: YALI0F09559g

65. 1-phosphatidylinositol-3-phosphate 5-kinase (10)
   1-phosphatidyl-1D-myo-inositol 3-phosphate [vacuolar membrane] + ATP [vacuolar membrane] + 0.0380221 prot_Q6C473 [cytoplasm] → 1-phosphatidyl-1D-myo-inositol 3,5-bisphosphate [vacuolar membrane] + ADP [vacuolar membrane] + H+_p+1 [vacuolar membrane]
   Genes: YALI0E29161g

66. PI 3,5-P2 phosphatase (3216g)
   H2O [vacuolar membrane] + 1-phosphatidyl-1D-myo-inositol 3,5-bisphosphate [vacuolar membrane] + 0.030002 prot_Q6C3P9 [cytoplasm] + 0.029252 prot_Q6CDN0 [cytoplasm] → 1-phosphatidyl-1D-myo-inositol 3-phosphate [vacuolar membrane] + phosphate [vacuolar membrane]
   Genes: YALI0E33099g and YALI0B22682g

67. phosphatidylinositol 3-kinase (923_EXP_2)
   ATP [vacuolar membrane] + 1-phosphatidyl-1D-myo-inositol [vacuolar membrane] + 258234 prot_Q6C3L7 [cytoplasm] → 1-phosphatidyl-1D-myo-inositol 3-phosphate [vacuolar membrane] + ADP [vacuolar membrane] + H+_p+1 [vacuolar membrane]
   Genes: YALI0E33774g

68. 1-phosphatidylinositol-3-phosphate 5-kinase (11)
   1-phosphatidyl-1D-myo-inositol 3-phosphate [cell envelope] + ATP [cell envelope] + 22.8431 prot_Q6C0L8 [cytoplasm] → 1-phosphatidyl-1D-myo-inositol 3,5-bisphosphate [cell envelope] + ADP [cell envelope] + H+_p+1 [cell envelope]
   Genes: YALI0F23573g

69. PI 3,5-P2 phosphatase (3176g)
   H2O [cell envelope] + 1-phosphatidyl-1D-myo-inositol 3,5-bisphosphate [cell envelope] + 2.9876 prot_Q6CA28 [cytoplasm] → phosphate [cell envelope] + 1-phosphatidyl-1D-myo-inositol 3-phosphate [cell envelope]
   Genes: YALI0D06413g

70. PI 3-P phosphatase (3112g)
   H2O [cell envelope] + 1-phosphatidyl-1D-myo-inositol 3-phosphate [cell envelope] + 2.9876 prot_Q6CA28 [cytoplasm] → phosphate [cell envelope] + 1-phosphatidyl-1D-myo-inositol [cell envelope]
   Genes: YALI0D06413g

71. phosphatidylinositol 4-kinase (1246u_EXP_1)
   1-phosphatidyl-1D-myo-inositol [cell envelope] + ATP [cell envelope] + 20.7828 prot_Q6C4B9 [cytoplasm] → 1-phosphatidyl-1D-myo-inositol 4-phosphate [cell envelope] + ADP [cell envelope] + H+_p+1 [cell envelope]
   Genes: YALI0E28153g

72. phosphatidylinositol-4-phosphate 5-kinase (1247u)
   1-phosphatidyl-1D-myo-inositol 4-phosphate [cell envelope] + ATP [cell envelope] + 22.8431 prot_Q6C0L8 [cytoplasm] → 1-phosphatidyl-1D-myo-inositol 4,5-bisphosphate [cell envelope] + ADP [cell envelope] + H+_p+1 [cell envelope]
   Genes: YALI0F23573g

73. PI 4,5-P2 phosphatase (3192g)
   H2O [cell envelope] + 1-phosphatidyl-1D-myo-inositol 4,5-bisphosphate [cell envelope] + 2.9876 prot_Q6CA28 [cytoplasm] → phosphate [cell envelope] + 1-phosphatidyl-1D-myo-inositol 4-phosphate [cell envelope]
   Genes: YALI0D06413g

74. PI 4-P phosphatase (3144g)
   H2O [cell envelope] + 1-phosphatidyl-1D-myo-inositol 4-phosphate [cell envelope] + 2.9876 prot_Q6CA28 [cytoplasm] → phosphate [cell envelope] + 1-phosphatidyl-1D-myo-inositol [cell envelope]
   Genes: YALI0D06413g

75. phosphatidylinositol 4-kinase (1246u_EXP_2)
   1-phosphatidyl-1D-myo-inositol [cell envelope] + ATP [cell envelope] + 8.65694 prot_Q6CI19 [cytoplasm] → 1-phosphatidyl-1D-myo-inositol 4-phosphate [cell envelope] + ADP [cell envelope] + H+_p+1 [cell envelope]
   Genes: YALI0A02453g

76. PI phospholipase B (3070g_EXP_1)
   H2O [cell envelope] + 1-phosphatidyl-1D-myo-inositol [cell envelope] + 0.00978312 prot_Q6C5Q6 [cytoplasm] → fatty acid [cell envelope] + 1-acylglycerophosphoinositol [cell envelope] + H+_p+1 [cell envelope]
   Genes: YALI0E16060g

77. PI phospholipase B (3070g_EXP_2)
   H2O [cell envelope] + 1-phosphatidyl-1D-myo-inositol [cell envelope] + 0.00884121 prot_Q6C9U9 [cytoplasm] → fatty acid [cell envelope] + 1-acylglycerophosphoinositol [cell envelope] + H+_p+1 [cell envelope]
   Genes: YALI0D08206g

78. PI phospholipase B (3070g_EXP_3)
   H2O [cell envelope] + 1-phosphatidyl-1D-myo-inositol [cell envelope] + 0.00857286 prot_B5FVA8 [cytoplasm] → fatty acid [cell envelope] + 1-acylglycerophosphoinositol [cell envelope] + H+_p+1 [cell envelope]
   Genes: YALI0B01771g

79. PI phospholipase B (3070g_EXP_4)
   H2O [cell envelope] + 1-phosphatidyl-1D-myo-inositol [cell envelope] + 0.00863066 prot_Q6C4Z3 [cytoplasm] → fatty acid [cell envelope] + 1-acylglycerophosphoinositol [cell envelope] + H+_p+1 [cell envelope]
   Genes: YALI0E22462g

Genes: YALI0E29161g, YALI0A02453g, YALI0F23573g, YALI0E28153g, YALI0F02937g, YALI0E16060g, YALI0D08206g, YALI0B01771g, YALI0E22462g, YALI0C04180g, YALI0D06413g, YALI0D05995g, YALI0F12177g, YALI0E33099g, YALI0B22682g, YALI0A04675g, YALI0F14025g, YALI0E07161g, YALI0B11286g, YALI0E16434g, YALI0B13464g, YALI0D04378g, YALI0B04312g, YALI0B02376g, YALI0E15180g, YALI0F09559g, YALI0E33774g